Reactions with no subsystem in an organism or community that the file does not name (part 2 of 2)
Subsystem of output_pathwaytools_LF82 (PaulineGHG/aucomana), a genome-scale metabolic model of an organism or community that the file does not name. It holds 452 reactions and 402 genes.

reaction | equation | compartment | EC | gene rule | PMID
Fructose-6-phosphate aldolase 2 | β-D-fructofuranose 6-phosphate <-> dihydroxyacetone + D-glyceraldehyde 3-phosphate | cytosol | - | (LF82_0753) or (LF82_0752) | -
PTS-dependent dihydroxyacetone kinase, phosphotransferase | an [HPr protein]-Nπ-phospho-L-histidine + dihydroxyacetone -> an [HPr]-L-histidine + glycerone phosphate | cytosol | - | LF82_0481 | -
Methylglyoxal synthase | glycerone phosphate -> methylglyoxal + phosphate | cytosol | - | LF82_1342 | -
Fructose-bisphosphate aldolase | D-sedoheptulose 1-phosphate <-> glycerone phosphate + D-erythrose | cytosol | - | LF82_538 | -
Phosphoenolpyruvate-protein phosphotransferase | phosphoenolpyruvate + an [HPr]-L-histidine -> pyruvate + an [HPr protein]-Nπ-phospho-L-histidine | cytosol | - | (LF82_1770) or (LF82_1772) | -
glucose-specific phosphotransferase enzyme IIA component | an [HPr protein]-Nπ-phospho-L-histidine [cytosol] + D-glucose [extracellular] -> D-glucose 6-phosphate [cytosol] + an [HPr]-L-histidine [cytosol] | several | - | LF82_0357 | -
Phosphoenolpyruvate-protein phosphotransferase ptsP | an [HPr]-L-histidine + a [PTS enzyme I]-Nπ-phospho-L-histidine -> a [PTS enzyme I]-L-histidine + an [HPr protein]-Nπ-phospho-L-histidine | cytosol | - | (LF82_1770) or (LF82_1772) | -
transport of chitobiose | an [HPr protein]-Nπ-phospho-L-histidine [cytosol] + N,N'-diacetylchitobiose [extracellular] -> N,N'-diacetylchitobiose 6'-phosphate [cytosol] + an [HPr]-L-histidine [cytosol] | several | - | (LF82_0290) or (LF82_0291) | -
PTS-dependent dihydroxyacetone kinase, phosphotransferase | phosphoenolpyruvate + an [HPr]-L-histidine -> an [HPr protein]-Nπ-phospho-L-histidine + pyruvate | cytosol | - | LF82_0481 | -
D-mannitol PTS permease | an [HPr protein]-Nπ-phospho-L-histidine [cytosol] + D-mannitol [extracellular] -> D-mannitol 1-phosphate [cytosol] + an [HPr]-L-histidine [cytosol] | several | - | (LF82_2173) or (LF82_2171) | -
glucitol/sorbitol-specific phosphotransferase enzyme | an [HPr protein]-Nπ-phospho-L-histidine [cytosol] + D-sorbitol [extracellular] -> D-sorbitol 6-phosphate [cytosol] + an [HPr]-L-histidine [cytosol] | several | - | (LF82_2173) or (LF82_2171) | -
Phosphoenolpyruvate-protein phosphotransferase ptsP | phosphoenolpyruvate + a [PTS enzyme I]-L-histidine -> a [PTS enzyme I]-Nπ-phospho-L-histidine + pyruvate | cytosol | - | (LF82_1770) or (LF82_1772) | -
Cytosine deaminase | 5-methylcytosine + H2O + H+ -> thymine + ammonium | cytosol | - | LF82_0338 | -
5'-nucleotidase yfbR | β-nicotinate D-ribonucleotide + H2O -> β-D-ribosylnicotinate + phosphate | cytosol | - | (LF82_3053) or (LF82_3495) | -
L-threonine 3-dehydrogenase | L-threonine + NAD+ -> aminoacetone + CO2 + NADH | cytosol | - | LF82_2238 | -
5-amino-4-imidazolecarboxamide phosphoribosyltransferase | 5-amino-4-imidazolecarboxyamide + 5-phospho-α-D-ribose 1-diphosphate -> 5-amino-1-(5-phospho-D-ribosyl)imidazole-4-carboxamide + diphosphate | cytosol | - | LF82_0103 | -
RXN-14290 | dATP + 2 hydroxyl radical -> 2-hydroxy-dATP + H2O | cytosol | - | - | -
CTP pyrophosphohydrolase | 2-hydroxy-dATP + H2O -> 2-hydroxy-dAMP + diphosphate + H+ | cytosol | - | LF82_1533 | -
rxn02265 | preuroporphyrinogen -> uroporphyrinogen-I + H2O | cytosol | - | - | -
Uroporphyrinogen decarboxylase | uroporphyrinogen-I + 4 H+ -> coproporphyrinogen I + 4 CO2 | cytosol | - | LF82_0979 | -
RXN-14409 | aldehydo-D-galactose <-> Galactose | cytosol | - | - | -
Copper-transporting P-type ATPase | Cu+ [cytosol] + ATP [cytosol] + H2O [cytosol] -> Cu+ [extracellular] + ADP [cytosol] + phosphate [cytosol] + H+ [cytosol] | several | - | LF82_0341 | -
RXN-14806 | D-Arabinose <-> aldehydo-D-arabinose | cytosol | - | - | -
RXN-14850 | D-altropyranose <-> aldehydo-D-altrose | cytosol | - | - | -
RXN-14904 | α-D-ribofuranose <-> β-D-ribofuranose | cytosol | - | - | -
ribose pyranase | β-D-ribofuranose <-> aldehydo-D-ribose | cytosol | - | - | -
Crotonobetainyl-CoA:carnitine CoA-transferase | crotonobetainyl-CoA + L-carnitine <-> crotono-betaine + (R)-carnitinyl-CoA | cytosol | - | LF82_0258 | -
L-fucose isomerase | D-altropyranose <-> keto-D-psicose | cytosol | - | LF82_0770 | -
N-acetylneuraminate lyase | N-acetyl-β-neuraminate -> N-acetyl-β-D-mannosamine + pyruvate | cytosol | - | LF82_1446 | -
alkanesulfonate monooxygenase | 3-(N-morpholino)propanesulfonate + FMNH2 + dioxygen -> 3-(N-morpholino)propanal + sulfite + H2O + FMN + 2 H+ | cytosol | - | LF82_2191 | -
NadP-dependent L-serine/L-allo-threonine dehydrogenase | L-allo-threonine + NADP+ -> L-2-amino-3-oxobutanoate + NADPH + H+ | cytosol | - | LF82_2829 | -
NadP-dependent L-serine/L-allo-threonine dehydrogenase | L-allo-threonine + NADP+ -> aminoacetone + CO2 + NADPH | cytosol | - | LF82_2829 | -
Holo-[acyl-carrier-protein] synthase | an apo-[LYS2 L-2-aminoadipyl-carrier-protein] + coenzyme A -> adenosine 3',5'-bisphosphate + a holo-[LYS2 L-2-aminoadipyl-carrier-protein] + H+ | cytosol | - | LF82_0022 | -
RXN-16765 | NADPH -> 1,2-dihydro-β-NADP | cytosol | - | - | -
N-acetylmuramoyl-L-alanine amidase amiC | a peptidoglycan dimer with pentapeptide stems (meso-diaminopimelate containing) + H2O -> a peptidoglycan dimer with pentapeptide stem (meso-diaminopimelate containing) + L-alanyl-γ-D-glutamyl-meso-2,6-diaminopimeloyl-D-alanyl-D-alanine | cytosol | - | (LF82_0081) or (LF82_0082) or (LF82_0083) | -
Lipoate-protein ligase A | a [lipoyl-carrier protein]-L-lysine + (R)-lipoate + ATP -> a [lipoyl-carrier protein]-N6-[(R)-lipoyl]-L-lysine + AMP + diphosphate + H+ | cytosol | - | LF82_1219 | -
Phosphohistidine phosphatase sixA | a [protein]-Nτ-phospho-L-histidine + H2O -> a [protein]-L-histidine + phosphate | cytosol | - | LF82_2133 | -
phosphoglycerate mutase gpmB | a [protein]-L-histidine + 2,3-diphospho-D-glycerate <-> a [protein]-Nπ-phospho-L-histidine + 2/3-phospho-D-glycerate | cytosol | - | LF82_3719 | -
phosphoglycerate mutase gpmB | a [protein]-Nπ-phospho-L-histidine + 2/3-phospho-D-glycerate <-> a [protein]-L-histidine + 2,3-diphospho-D-glycerate | cytosol | - | LF82_3719 | -
phosphoglycerate mutase gpmB | a [protein]-Nπ-phospho-L-histidine + 2-phospho-D-glycerate <-> a [protein]-L-histidine + 2,3-diphospho-D-glycerate | cytosol | - | LF82_3719 | -
Phosphohistidine phosphatase sixA | a [protein]-Nπ-phospho-L-histidine + H2O -> a [protein]-L-histidine + phosphate | cytosol | - | LF82_2133 | -
Phosphohistidine phosphatase sixA | a [protein]-N-phospho-L-histidine + H2O -> a [protein]-L-histidine + phosphate | cytosol | - | LF82_2133 | -
Membrane-bound lytic murein transglycosylase B | a mature peptidoglycan (meso-diaminopimelate containing) -> a mature peptidoglycan strand (non-reducing terminus) + a mature peptidoglycan with (L-alanyl-γ-D-glutamyl-meso-2,6-diaminopimeloyl-D-alanine) tetrapeptide | cytosol | - | (LF82_1356) or (LF82_0560) or (LF82_1358) or (LF82_1357) | -
Membrane-bound lytic murein transglycosylase B | a nascent peptidoglycan (meso-DAP containing) -> a nascent peptidoglycan (meso-DAP containing) with GlcNAc terminus + a mature peptidoglycan with (L-alanyl-γ-D-glutamyl-meso-2,6-diaminopimeloyl-D-alanine) tetrapeptide | cytosol | - | (LF82_1356) or (LF82_0560) or (LF82_1358) or (LF82_1357) | -
alpha-galactosidase | melibionate + H2O -> α-D-galactopyranose + D-gluconate | cytosol | - | LF82_1308 | -
Leucyl/phenylalanyl-tRNA--protein transferase | an L-phenylalanyl-[tRNAPhe] + an N-terminal arginyl-[protein] -> L-phenylalanyl-L-arginyl-[protein] + a tRNAPhe + H+ | cytosol | - | LF82_0006 | -
Leucyl/phenylalanyl-tRNA--protein transferase | an L-phenylalanyl-[tRNAPhe] + an N-terminal L-lysyl-[protein] -> L-phenylalanyl-L-lysyl-[protein] + a tRNAPhe + H+ | cytosol | - | LF82_0006 | -
Imidazole glycerol phosphate synthase | phosphoribulosylformimino-AICAR-phosphate + ammonium -> D-erythro-1-(imidazol-4-yl)-glycerol 3-phosphate + 5-amino-1-(5-phospho-D-ribosyl)imidazole-4-carboxamide + H2O + H+ | cytosol | - | (LF82_1002) or (LF82_1004) | -
hydrogenase isoenzymes formation protein hypE | a HypE hydrogenase maturation protein-S-carboxamide + ATP -> a HypE hydrogenase maturation protein-S-cyanate + ADP + phosphate + H+ | cytosol | - | LF82_1078 | -
RXN-18031 | carbonic acid <-> hydrogencarbonate + H+ | cytosol | - | - | -
Carbamate kinase | ammonium + ATP + hydrogencarbonate <-> carbamoyl phosphate + ADP + H2O + H+ | cytosol | - | (LF82_716) or (LF82_2569) | -
RXN-17753 | carbamoyl phosphate -> cyanate + phosphate + H+ | cytosol | - | - | -
RXN-18032 | hydrogencarbonate <-> carbonate + H+ | cytosol | - | - | -
Carbamate kinase | carbamate + H2O + H+ <-> hydrogencarbonate + ammonium | cytosol | - | (LF82_716) or (LF82_2569) | -
Gamma-glutamyltranspeptidase | γ-glutamyl-p-nitroanilide + glycyl-glycine -> 4-nitroaniline + γ-L-glutamyl-glycylglycine | cytosol | - | LF82_0824 | -
4-alpha-glucanotransferase | a long-linear α-D-glucan + α-D-glucopyranose <-> 2 a short 1,4-α-D-glucan | cytosol | - | LF82_1264 | -
Dihydrofolate reductase | a folate + NADPH + H+ -> a 7,8-dihydrofolate + NADP+ | cytosol | - | LF82_0721 | -
RXN-18364 | (2Z,4Z)-2-chloro-3-hydroxyhexa-2,4-dienedioate <-> 5-chloromaleylacetate | cytosol | - | - | -
RXN-18392 | 2-dehydro-3-deoxy-D-octonate <-> 3-deoxy-α-D-manno-2-octulosonate | cytosol | - | - | -
Formamidopyrimidine-DNA glycosylase | a 7,8-dihydro-8-oxoguanine in DNA + H2O -> 7,8-dihydro-8-oxoguanine + a 5'-phospho-[DNA] + a [DNA]-nucleotide-3'-phosphate + 4-oxo-2-pentenal + 2 H+ | cytosol | - | LF82_1427 | -
exodeoxyribonuclease V | a Chi-site containing double stranded DNA with a blunt end + ATP + H2O + a RecA DNA recombination and repair protein -> a double stranded DNA with a RecA protein loaded 3' overhang + ADP + phosphate + H+ | cytosol | - | (LF82_1834) or (LF82_1836) or (LF82_1835) | -
Uncharacterized oxidoreductase ydgB | 7,8-dihydrofolate monoglutamate + NADPH + H+ -> 5,6,7,8-tetrahydrofolate + NADP+ | cytosol | - | (LF82_0721) or (LF82_0727) | -
ethanolamine utilization cobalamin adenosyltransferase | ATP + cob(I)alamin + H2O -> adenosylcobalamin + diphosphate + phosphate | cytosol | - | LF82_0596 | -
ethanolamine utilization cobalamin adenosyltransferase | 2 ATP + 2 cob(II)alamin + a [reduced flavoprotein] + 2 H2O -> 2 adenosylcobalamin + 2 diphosphate + 2 phosphate + an [oxidized flavoprotein] + 2 H+ | cytosol | - | LF82_0596 | -
D-cysteine desulfhydrase | D-cysteine -> hydrogen sulfide + 2-aminoprop-2-enoate | cytosol | - | LF82_0454 | -
enterobactin synthetase | 2,3-dihydroxybenzoate + a holo-[EntB aryl-carrier protein] + ATP -> a 2,3-dihydroxybenzoyl-[EntB aryl-carrier protein] + AMP + diphosphate | cytosol | - | (LF82_0567) or (LF82_0568) | -
Holo-[acyl-carrier-protein] synthase | an apo [peptidyl-carrier protein] + coenzyme A -> adenosine 3',5'-bisphosphate + a holo [peptidyl-carrier protein] + H+ | cytosol | - | LF82_0022 | -
tRNA(Ile)-lysidine synthase | a cytidine34 in tRNAIle2 + L-lysine + ATP -> a lysidine34 in tRNAIle2 + AMP + diphosphate + 2 H+ | cytosol | - | LF82_2269 | -
Trimethylamine-N-oxide reductase 1 | trimethylamine N-oxide + 2 a reduced TorC protein + 3 H+ -> trimethylamine + 2 an oxidized TorC protein + H2O | cytosol | - | LF82_2284 | -
Trimethylamine-N-oxide reductase 2 | trimethylamine N-oxide + 2 a reduced TorY protein + 3 H+ -> trimethylamine + 2 an oxidized TorY protein + H2O | cytosol | - | LF82_2291 | -
Apolipoprotein N-acyltransferase | an (S-diacyl-sn-glyceryl)-L-cysteinyl-[apolipoprotein] + an L-1-phosphatidylethanolamine -> an N-acyl-(S-diacyl-sn-glyceryl)-L-cysteinyl-[lipoprotein] + a 2-acyl-1-lyso-phosphatidylethanolamine + H+ | cytosol | - | LF82_1210 | -
Lysophospholipase L2 | a 2-acyl-1-lyso-phosphatidylethanolamine + H2O -> a carboxylate + sn-glycero-3-phosphoethanolamine + H+ | cytosol | - | LF82_1670 | -
ribonuclease I | an [RNA] containing cytidine + H2O -> an [RNA]-3'-cytidine-3'-phosphate + a 5'-hydroxy-ribonucleotide-3'-[RNA] + H+ | cytosol | - | LF82_1905 | -
ribonuclease I | an [RNA] containing uridine + H2O -> an [RNA]-3'-uridine-3'-phosphate + a 5'-hydroxy-ribonucleotide-3'-[RNA] + H+ | cytosol | - | LF82_1905 | -
ribonuclease I | an [RNA] containing cytidine -> an [RNA]-3'-cytidine-2',3'-cyclophosphate + a 5'-hydroxy-ribonucleotide-3'-[RNA] | cytosol | - | LF82_1905 | -
ribonuclease I | an [RNA]-3'-cytidine-2',3'-cyclophosphate + H2O -> an [RNA]-3'-cytidine-3'-phosphate + H+ | cytosol | - | LF82_1905 | -
ribonuclease I | an [RNA] containing uridine -> an [RNA]-3'-uridine-2',3'-cyclophosphate + a 5'-hydroxy-ribonucleotide-3'-[RNA] | cytosol | - | LF82_1905 | -
ribonuclease I | an [RNA]-3'-uridine-2',3'-cyclophosphate + H2O -> an [RNA]-3'-uridine-3'-phosphate + H+ | cytosol | - | LF82_1905 | -
RXN-20459 | S-adenosyl-L-methionine <-> (R)-S-adenosyl-L-methionine | cytosol | - | - | -
Quinate/shikimate dehydrogenase | L-quinate + NAD+ -> 3-dehydroquinate + NADH + H+ | cytosol | - | LF82_2870 | -
glycerophosphoryl diester phosphodiesterase | an sn-glycero-3-phospho-N-(acyl)ethanolamine + H2O -> an N-acylethanolamine + sn-glycerol 3-phosphate + H+ | cytosol | - | (LF82_0871) or (LF82_2363) | -
Phospholipase A1 | an N-acylphosphatidylethanolamine + H2O -> an N-acyl-2-acyl-1-lysophosphatidylethanolamine + a fatty acid + H+ | cytosol | - | LF82_1669 | -
3-dehydroquinate synthase | 3-deoxy-D-arabino-heptulosonate 7-phosphate -> 3-deoxy-D-arabino-heptulopyranuronate 7-phosphate | cytosol | - | LF82_0141 | -
3-dehydroquinate synthase | 3-deoxy-D-arabino-heptulopyranuronate 7-phosphate -> 3-dehydroquinate + phosphate | cytosol | - | LF82_0141 | -
alkyl hydroperoxide reductase | a reduced + NAD+ -> an oxidized + NADH + H+ | cytosol | - | (LF82_0055) or (LF82_0054) | -
tRNA 2-selenouridine synthase | a 5-carboxymethylaminomethyl-2-thiouridine34 in tRNA + geranyl diphosphate + selenophosphate + H2O -> a 5-carboxymethylaminomethyl-2-selenouridine34 in tRNA + (2E)-3,7-dimethylocta-2,6-diene-1-thiol + diphosphate + phosphate | cytosol | - | LF82_2560 | -
Beta-lactamase | ampicillin + H2O -> (4S)-2-[(S)-[(2R)-2-amino-2-phenylacetamido](carboxylato)methyl]-5,5-dimethyl-1,3-thiazolidine-4-carboxylate + H+ | cytosol | - | LF82_0085 | -
RXN-21230 | a 6,7-dihydropteridine -> a 7,8-dihydropteridine | cytosol | - | - | -
DNA-(apurinic or apyrimidinic site) lyase (Fpg type) | a pyrimidine base lesion in DNA + H2O -> a 5'-phospho-[DNA] + a [DNA]-nucleotide-3'-phosphate + 4-oxo-2-pentenal + a modified nucleobase | cytosol | - | LF82_1475 | -
Formamidopyrimidine-DNA glycosylase | a purine base lesion in DNA + H2O -> a [DNA]-nucleotide-3'-phosphate + a 5'-phospho-[DNA] + 4-oxo-2-pentenal + a modified nucleobase | cytosol | - | LF82_1427 | -
endonuclease V | a deoxyinosine in DNA + H2O -> a deoxyinosine-[DNA]-3'-hydroxyl + a 5'-phospho-[DNA] + H+ | cytosol | - | LF82_1478 | -
Beta-hexosaminidase | N-acetyl-β-D-glucosaminyl-(1 → 4)-N-acetyl-β-D-muramate + H2O -> N-acetyl-β-D-glucosamine + N-acetyl-D-muramate | cytosol | - | LF82_1445 | -
Porphobilinogen deaminase | a holo-[hydroxymethylbilane synthase] + porphobilinogen -> a holo [hydroxymethylbilane synthase] ES intermediate + ammonium | cytosol | - | LF82_0977 | -
Porphobilinogen deaminase | a holo [hydroxymethylbilane synthase] ES intermediate + porphobilinogen -> a [hydroxymethylbilane synthase] ES2 intermediate + ammonium | cytosol | - | LF82_0977 | -
RXN-22285 | hydrogen selenide <-> selenide + 2 H+ | cytosol | - | - | -
RXN-22287 | hydrosulfide <-> S2- + H+ | cytosol | - | - | -
RXN-22388 | dihydrogen phosphate <-> phosphate + H+ | cytosol | - | - | -
hydroxyacylglutathione hydrolase | S-(2-hydroxyacyl)glutathione + H2O -> glutathione + a 2-hydroxy carboxylate + H+ | cytosol | - | LF82_0862 | -
glutaredoxin-2 | 2 glutathione + a protein with a disulfide bond -> glutathione disulfide + a protein with reduced L-cysteine residues | cytosol | - | (LF82_0927) or (LF82_0928) | -
chaperone protein dnaJ | a [disulfide-bond carrier protein] carrying a disulfide bond + a protein with reduced L-cysteine residues -> a [disulfide-bond carrier protein] with reduced L-cysteine residues + a protein with a disulfide bond | cytosol | - | LF82_0506 | -
Gamma-glutamyltranspeptidase | glutathione + glycyl-glycine -> γ-L-glutamyl-glycylglycine + L-cysteinylglycine | cytosol | - | LF82_0824 | -
Arsenate reductase | thiarsahydroxy-[arsenate reductase] + glutathione + H+ -> S-glutathionyl-thiarsahydroxy-[arsenate reductase] + H2O | cytosol | - | LF82_0152 | -
Arsenate reductase | S-glutathionyl-thiarsahydroxy-[arsenate reductase] + a glutaredoxin dithiol -> S-arsorososulfanethiol-[arsenate reductase] + a [glutaredoxin]-glutathione disulfide + H2O | cytosol | - | LF82_0152 | -
Arsenate reductase | S-arsorososulfanethiol-[arsenate reductase] + 2 H2O -> an [arsenate reductase]-L-cysteine + arsenite + H+ | cytosol | - | LF82_0152 | -
Arsenate reductase | an [arsenate reductase]-L-cysteine + arsenate + H+ -> thiarsahydroxy-[arsenate reductase] + H2O | cytosol | - | LF82_0152 | -
RXN-22316 | arsenite <-> arsenite2- + H+ | cytosol | - | - | -
RXN-22317 | arsenite2- <-> arsenite3- + H+ | cytosol | - | - | -
Histidinol dehydrogenase | histidinol + 2 NAD+ + H2O -> L-histidine + 2 NADH + 3 H+ | cytosol | - | LF82_1001 | -
Peptide methionine sulfoxide reductase msrA | a protein-L-methionine-(S)-S-oxide + a reduced thioredoxin -> a [protein]-L-methionine + an oxidized thioredoxin + H2O | cytosol | - | LF82_1401 | -
4-alpha-glucanotransferase | an α-limit dextrin <-> a α-limit dextrin with short branches | cytosol | - | LF82_1264 | -
rxn02746 | 3-hydroxy-cis,cis-muconate <-> 2-maleylacetate | cytosol | - | - | -
ATPase ravA | an unfolded protein + ATP + H2O -> a protein + ADP + phosphate + H+ | cytosol | - | LF82_1811 | -
Tail-specific protease | a protein + H2O -> 2 a peptide + 2 H+ | cytosol | - | LF82_1713 | -
Protease do | H2O + a protein -> 2 a peptide + 2 H+ | cytosol | - | LF82_0461 | -
ATP-dependent protease La | a protein + H2O -> 2 a peptide + 2 H+ | cytosol | - | (LF82_2687) or (LF82_1216) | -
Outer membrane protein A | H2O + a protein -> 2 a peptide | cytosol | - | (LF82_2144) or (LF82_1565) or (LF82_1559) | -
ATP-dependent Clp protease | a protein + ATP + 2 H2O -> 2 a peptide + ADP + phosphate + 3 H+ | cytosol | - | (LF82_0317) or (LF82_0321) or (LF82_0319) | -
Protease 3 | a protein + H2O -> 2 a peptide + 2 H+ | cytosol | - | LF82_1765 | -
metalloprotease ybeY | a protein + H2O -> 2 a peptide + 2 H+ | cytosol | - | LF82_2600 | -
tRNA-specific adenosine deaminase | H+ + an adenosine34 in [tRNAArg2] + H2O -> an inosine34 in [tRNAArg2] + ammonium | cytosol | - | LF82_2213 | -
lipoate--GcvH protein ligase | [glycine cleavage system lipoyl-carrier protein]-L-lysine + ATP + (R)-lipoate -> AMP + diphosphate + a [glycine-cleavage complex H protein] N6-[(R)-lipoyl]-L-lysine + H+ | cytosol | - | LF82_1219 | -
dihydrouridine synthase | a uridine in tRNA + NADPH + H+ -> a 5,6-dihydrouridine in tRNA + NADP+ | cytosol | - | (LF82_0531) or (LF82_0532) or (LF82_0533) | -
adP-ribose pyrophosphatase | ADP-D-ribose + H2O -> AMP + D-ribofuranose 5-phosphate + 2 H+ | cytosol | - | LF82_1532 | -
tRNA 2-selenouridine synthase | selenophosphate + a 5-[(methylamino)methyl]-2-thiouridine34 in tRNA + geranyl diphosphate + H2O -> a 5-methylaminomethyl-2-selenouridine34 in tRNA + (2E)-3,7-dimethylocta-2,6-diene-1-thiol + diphosphate + phosphate | cytosol | - | LF82_2560 | -
Trans-aconitate 2-methyltransferase | S-adenosyl-L-methionine + trans-aconitate -> (E)-3-(methoxycarbonyl)pent-2-enedioate + S-adenosyl-L-homocysteine | cytosol | - | LF82_2217 | -
Uracil-DNA glycosylase | a uracil in DNA + H2O -> an apyrimidinic site in DNA + uracil | cytosol | - | LF82_2382 | -
exodeoxyribonuclease V | a double stranded DNA + H2O -> a 5'-phosphooligonucleotide | cytosol | - | (LF82_1834) or (LF82_1836) or (LF82_1835) | -
DNA repair protein recO | an unstable RecA filament-DNA complex -> a stabilized RecA filament-DNA complex | cytosol | - | LF82_1841 | -
excinuclease cho | DNA with lesion + H2O -> DNA without lesion | cytosol | - | LF82_0303 | -
A/G-specific adenine glycosylase | DNA with adenine:7,8-dihydro-8-oxoguanine mismatch + H2O -> an apurinic site within DNA + adenine | cytosol | - | LF82_1430 | -
RXN-15139 | adenine + 2 hydroxyl radical -> isoguanine + H2O | cytosol | - | - | -
alcohol dehydrogenase class 3 | S-(hydroxymethyl)glutathione + NAD+ <-> S-formylglutathione + NADH + H+ | cytosol | - | LF82_0737 | -
Cysteine sulfinate desulfinase | 3-sulfino-L-alanine + H2O -> H+ + L-alanine + sulfite | cytosol | - | LF82_0358 | -
N-methyl-L-tryptophan oxidase | dioxygen + H2O + N-methyl-L-tryptophan -> hydrogen peroxide + formaldehyde + L-tryptophan | cytosol | - | LF82_2154 | -
NadH oxidoreductase hcr | an oxidized hybrid-cluster protein + NADH -> a reduced hybrid-cluster protein + NAD+ | cytosol | - | LF82_0967 | -
Isoaspartyl dipeptidase | β-aspartyl dipeptide + H2O -> L-aspartate + a proteinogenic amino acid | cytosol | - | LF82_1082 | -
alkaline phosphatase isozyme conversion protein | a [protein] with an N-terminal L-arginine + H2O -> L-arginine + a peptide | cytosol | - | LF82_1083 | -
hydrogenase 3 maturation protease | a precursor of large subunit of hydrogenase 3 + H2O -> a C terminal 32 amino-acid peptide + a large subunit of hydrogenase 3 | cytosol | - | LF82_1071 | -
Penicillin-binding protein 7 | peptidoglycan D-alanyl-DAP crosslink + H2O -> peptidoglycan tetrapeptide, glycan chain 1 + peptidoglycan tetrapeptide, glycan chain 2 | cytosol | - | LF82_1600 | -
Uncharacterized Nudix hydrolase ymfB | 4-amino-2-methyl-5-(diphosphooxymethyl)pyrimidine + H2O -> H+ + 4-amino-2-methyl-5-(phosphooxymethyl)pyrimidine + phosphate | cytosol | - | LF82_1536 | -
dATP pyrophosphohydrolase | dATP + H2O -> dAMP + diphosphate + H+ | cytosol | - | LF82_1529 | -
Heme-regulated cyclic AMP phosphodiesterase | cyclic di-3',5'-guanylate + H2O -> H+ + 5'-phosphoguanylyl(3'→5')guanosine | cytosol | - | LF82_0512 | -
Helicase IV | ATP + H2O + a supercoiled duplex DNA -> ADP + phosphate + 2 a single stranded DNA | cytosol | - | (LF82_0489) or (LF82_0502) or (LF82_3591) or (LF82_0974) | -
NadH pyrophosphatase | NADH + H2O -> AMP + reduced β-nicotinamide D-ribonucleotide + 2 H+ | cytosol | - | LF82_1530 | -
Aminopeptidase ypdE | an exoaminopeptidase substrate + H2O -> a peptide + a proteinogenic amino acid + 2 H+ | cytosol | - | LF82_3618 | -
Aminopeptidase ypdF | an aminopeptidase substrate + H2O -> a peptide + a proteinogenic amino acid + 2 H+ | cytosol | - | LF82_3619 | -
Lipopolysaccharide heptosyltransferase 1 | α-Kdo-(2->4)-α-Kdo-(2->6)-lipid IVA (E. coli) + ADP-L-glycero-β-D-manno-heptose -> H+ + heptosyl-Kdo2-lipid IVA + ADP | cytosol | - | LF82_1847 | -
2'-5' RNA ligase | a 5'-half-tRNA molecule with a 2',3'-cyclic phosphate end + a 3'-half-tRNA molecule with a 5'-OH end <-> a ligated tRNA with a 2'-5' linkage | cytosol | - | LF82_1198 | -
N-ethylmaleimide reductase | N-ethylmaleimide + NADPH + H+ -> N-ethylsuccinimide + NADP+ | cytosol | - | LF82_1476 | -
Transposase | an insertion sequence element IS30 <-> an insertion sequence IS30 with integrated transposon | cytosol | - | (LF82_290) or (LF82_467) | -
Membrane-bound lytic murein transglycosylase B | a peptidoglycan dimer (generic) -> a lipid II + GlcNAc-1,6-anhydro-MurNAc-pentapeptide | cytosol | - | (LF82_1356) or (LF82_0560) or (LF82_1358) or (LF82_1357) | -
Lead, cadmium, zinc and mercury-transporting ATPase | Zn2+ [cytosol] + ATP [cytosol] + H2O [cytosol] -> Zn2+ [extracellular] + ADP [cytosol] + phosphate [cytosol] + H+ [cytosol] | several | - | LF82_3723 | -
Lipid kinase yegS | an L-1-phosphatidyl-sn-glycerol + ATP -> 1-(3-sn-phosphatidyl)-sn-glycerol 3-phosphate + ADP + H+ | cytosol | - | LF82_2982 | -
Serine hydroxymethyltransferase | DL-allothreonine -> acetaldehyde + glycine | cytosol | - | LF82_0891 | -
FMN-dependent NadH-azoreductase | 2 H+ + methyl red + 2 NADH -> anthranilate + N,N-dimethyl-1,4-phenylenediamine + 2 NAD+ | cytosol | - | LF82_0201 | -
ribosomal protein L11 methyltransferase | S-adenosyl-L-methionine + a non-methylated ribosomal protein L11 -> a methylated ribosomal protein L11 + S-adenosyl-L-homocysteine | cytosol | - | LF82_1723 | -
GTPase engC | GTP + H2O -> H+ + GDP + phosphate | cytosol | - | LF82_2021 | -
biotin sulfoxide reductase | d-biotin d-sulfoxide + a reduced thioredoxin -> biotin + an oxidized thioredoxin + H2O | cytosol | - | LF82_0240 | -
Thiosulfate sulfurtransferase glpE | a sulfurated + hydrogen cyanide -> an unsulfurated + thiocyanate + H+ | cytosol | - | (LF82_3588) or (LF82_0867) | -
RXN-18232 | thiocyanate <-> isothiocyanate | cytosol | - | - | -
Thiosulfate sulfurtransferase glpE | thiosulfate + a reduced thioredoxin -> an oxidized thioredoxin + sulfite + hydrogen sulfide + H+ | cytosol | - | (LF82_3588) or (LF82_0867) | -
ribosomal RNA small subunit methyltransferase D | S-adenosyl-L-methionine + a guanine966 in 16S rRNA -> S-adenosyl-L-homocysteine + an N2-methylguanine966 in 16S rRNA + H+ | cytosol | - | LF82_1893 | -
ribonuclease E | RNase E mRNA processing substrate + H2O -> RNase E processing product mRNA + an mRNA fragment | cytosol | - | LF82_1909 | -
ribonuclease E | a 9S rRNA + 2 H2O -> a 5S rRNA + 2 an rRNA fragment | cytosol | - | LF82_1909 | -
ribonuclease E | RNase G degradation substrate mRNA + H2O -> 2 an mRNA fragment | cytosol | - | (LF82_1909) or (LF82_1910) | -
Uncharacterized nudix hydrolase yeaB | 3-phosphooxypyruvate + H2O -> hydroxypyruvate + phosphate | cytosol | - | LF82_1538 | -
Phospholipase A1 | an L-1-phosphatidylethanolamine + H2O -> a 2-acyl-1-lyso-phosphatidylethanolamine + a fatty acid + H+ | cytosol | - | LF82_1669 | -
alkanesulfonate monooxygenase | 1-butanesulfonate + dioxygen + FMNH2 -> 1-butanal + sulfite + H2O + FMN + 2 H+ | cytosol | - | LF82_2191 | -
6-phospho-beta-glucosidase ascB | methyl β-D-glucoside 6-phosphate + H2O -> β-D-glucose 6-phosphate + methanol | cytosol | - | (LF82_0158) or (LF82_0225) or (LF82_0293) or (LF82_0226) | -
ribosomal RNA large subunit methyltransferase J | S-adenosyl-L-methionine + adenine2030 in 23S rRNA -> an N6-methyladenine2030 in 23S rRNA + S-adenosyl-L-homocysteine + H+ | cytosol | - | LF82_2007 | -
ribonuclease R | RNase R degradation substrate RNA + H2O -> a nucleoside 5'-monophosphate + a diribonucleotide | cytosol | - | LF82_1916 | -
CTP pyrophosphohydrolase | ppGpp + 2 H2O -> pGp + 2 phosphate + 2 H+ | cytosol | - | LF82_1533 | -
UPF0176 protein yceA | 2 a uridine34 in tRNA + dioxygen -> 2 a 5-hydroxyuridine34 in tRNA | cytosol | - | LF82_2704 | -
Cyclopropane-fatty-acyl-phospholipid synthase | S-adenosyl-L-methionine + a [phospholipid]-palmitoleate -> a [phospholipid]-8-(2-hexylcyclopropyl)octanoate + S-adenosyl-L-homocysteine + H+ | cytosol | - | LF82_0286 | -
dethiobiotin synthetase | (7R,8S)-diaminononanoate + CO2 -> (7R,8S)-8-amino-7-(carboxyamino)nonanoate + 2 H+ | cytosol | - | (LF82_3575) or (LF82_0236) | -
selenocysteine lyase, PLP-dependent | L-selenocysteine + a reduced unknown two electron carrier -> L-alanine + selenide + an oxidized unknown electron carrier + 2 H+ | cytosol | - | LF82_2205 | -
Sugar phosphatase supH | a sugar phosphate + H2O -> a sugar + phosphate | cytosol | - | LF82_2649 | -
Potassium-transporting ATPase | ATP [cytosol] + H2O [cytosol] + K+ [extracellular] -> ADP [cytosol] + phosphate [cytosol] + H+ [cytosol] + K+ [cytosol] | several | - | (LF82_1146) or (LF82_1145) or (LF82_1147) | -
Magnesium-transporting ATPase, P-type 1 | ATP [cytosol] + Mg2+ [extracellular] + H2O [cytosol] -> ADP [cytosol] + Mg2+ [cytosol] + phosphate [cytosol] + H+ [cytosol] | several | - | LF82_1343 | -
G protein coupled Fe2+ transport | Fe2+ [extracellular] + GTP [cytosol] + H2O [cytosol] -> Fe2+ [cytosol] + GDP [cytosol] + phosphate [cytosol] + H+ [cytosol] | several | - | LF82_0638 | -
Bacterioferritin | 4 Fe2+ + 4 H+ + dioxygen -> 4 Fe3+ + 2 H2O | cytosol | - | LF82_0224 | -
Lead, cadmium, zinc and mercury-transporting ATPase | Pb2+ [cytosol] + ATP [cytosol] + H2O [cytosol] -> Pb2+ [extracellular] + ADP [cytosol] + phosphate [cytosol] + H+ [cytosol] | several | - | LF82_3723 | -
oligopeptide ABC transporter | ATP [cytosol] + L-alanyl-γ-D-glutamyl-meso-diaminopimelate [extracellular] + H2O [cytosol] -> L-alanyl-γ-D-glutamyl-meso-diaminopimelate [cytosol] + ADP [cytosol] + phosphate [cytosol] + H+ [cytosol] | several | - | LF82_653 | -
tRNA pseudouridine synthase D | a uridine38-40 in tRNA -> a pseudouridine38-40 in tRNA | cytosol | - | (LF82_2318) or (LF82_2319) or (LF82_2321) or (LF82_1897) or (LF82_2320) | -
GTP:uridine 5'-phosphotransferase | uridine + GTP -> H+ + UMP + GDP | cytosol | - | LF82_2356 | -
Polyribonucleotide nucleotidyltransferase | a single-stranded RNA + phosphate <-> a single-stranded RNA + a nucleoside diphosphate | cytosol | - | LF82_1678 | -
ribonuclease PH | a ribonucleic acid + phosphate <-> a ribonucleic acid + a nucleoside diphosphate | cytosol | - | LF82_1921 | -
DNA-directed RNA polymerase beta | a nucleoside triphosphate + a ribonucleic acid <-> diphosphate + a ribonucleic acid | cytosol | - | (LF82_1958) or (LF82_1966) or (LF82_1959) or (LF82_1960) | -
Poly(A) polymerase | ATP + a ribonucleic acid -> diphosphate + a ribonucleic acid | cytosol | - | LF82_1603 | -
exodeoxyribonuclease III | a [DNA]-3'-hydroxyl + H2O -> a [DNA]-3'-hydroxyl + a 2'-deoxyribonucleoside 5'-monophosphate | cytosol | - | LF82_2452 | -
Cytoplasmic alpha-amylase | a (1→4)-α-D-glucan + H2O -> a (1→4)-α-D-glucan | cytosol | - | LF82_0091 | -
Maltodextrin glucosidase | a (1→4)-α-D-glucan + H2O -> a (1→4)-α-D-glucan + D-glucopyranose | cytosol | - | LF82_1269 | -
1,4-alpha-glucan-branching enzyme | a (1→4)-α-D-glucan -> starch | cytosol | - | LF82_0837 | -
alpha-amylase | a (1→4)-α-D-glucan + H2O -> a (1→4)-α-D-glucan + maltohexaose | cytosol | - | LF82_1265 | -
Arylsulfate sulfotransferase (EC 28222) | a phenol + an aryl sulfate <-> an aryl sulfate + a phenol | cytosol | - | LF82_506 | -
dephosphorylation of isocitrate dehydrogenase enzyme | a phosphorylated isocitrate dehydrogenase + H2O -> an isocitrate dehydrogenase + phosphate | cytosol | - | LF82_0016 | -
Isocitrate dehydrogenase kinase/phosphatase | an isocitrate dehydrogenase + ATP <-> a phosphorylated isocitrate dehydrogenase + ADP | cytosol | - | LF82_0016 | -
RNA 3'-terminal phosphate cyclase | an [RNA]-3'-ribonucleoside-3'-phosphate + ATP -> an [RNA]-3'-ribonucleoside-2',3'-cyclophosphate + diphosphate + AMP | cytosol | - | LF82_2041 | -
RXN-17911 | an [RNA]-3'-ribonucleoside-2',3'-cyclophosphate + H2O -> an [RNA]-3'-ribonucleoside-3'-phosphate + H+ | cytosol | - | - | -
RNA 3'-terminal phosphate cyclase | an [RNA 3'-phosphate cyclase]-Nτ-(5'-adenylyl)-L-histidine + an [RNA]-3'-ribonucleoside-3'-phosphate + H+ -> an [RNA]-3'-ribonucleoside-3'-(5'-diphosphoadenosine) + an [RNA 3'-phosphate cyclase]-L-histidine | cytosol | - | LF82_2041 | -
RNA 3'-terminal phosphate cyclase | ATP + an [RNA 3'-phosphate cyclase]-L-histidine -> an [RNA 3'-phosphate cyclase]-Nτ-(5'-adenylyl)-L-histidine + diphosphate | cytosol | - | LF82_2041 | -
RNA 3'-terminal phosphate cyclase | an [RNA]-3'-ribonucleoside-3'-(5'-diphosphoadenosine) -> an [RNA]-3'-ribonucleoside-2',3'-cyclophosphate + AMP + H+ | cytosol | - | LF82_2041 | -
Deoxycytidine triphosphate deaminase | H+ + CTP + H2O -> UTP + ammonium | cytosol | - | LF82_0443 | -
CTP synthase | ATP + UTP + ammonium -> ADP + phosphate + CTP + 2 H+ | cytosol | - | LF82_1796 | -
Phosphatidate cytidylyltransferase | CTP + a 1-acyl-2-arachidonoyl-sn-glycerol 3-phosphate + H+ -> a CDP-1-acyl-2-arachidonoyl-glycerol + diphosphate | cytosol | - | LF82_0284 | -
Phosphatidate cytidylyltransferase | CTP + a 2,3,4-saturated 1,2-diacyl-sn-glycerol 3-phosphate + H+ -> diphosphate + a CDP-2,3,4-saturated-diacylglycerol | cytosol | - | LF82_0284 | -
RXN0-7080 | CTP + 2 hydroxyl radical -> 5-hydroxy-CTP + H2O | cytosol | - | - | -
[Protein-PII] uridylyltransferase | PIIPROTEIN-CPLX + UTP -> CPLX0-8568 + diphosphate | cytosol | - | LF82_0848 | -
[Protein-PII] uridylyltransferase | PROTEIN-PII2 + UTP -> diphosphate + URIDYLYL-PII2 | cytosol | - | LF82_0848 | -
[Protein-PII] uridylyltransferase | a PII protein + UTP <-> a uridylylated PII protein + diphosphate | cytosol | - | LF82_0848 | -
Phosphoglucosamine mutase | a phosphorylated phosphoglucosamine mutase + D-glucosamine 6-phosphate <-> glucosamine 1,6-diphosphate + a phosphoglucosamine mutase | cytosol | - | LF82_0843 | -
Phosphoglucosamine mutase | glucosamine 1,6-diphosphate + a phosphoglucosamine mutase <-> α-D-glucosamine 1-phosphate + a phosphorylated phosphoglucosamine mutase | cytosol | - | LF82_0843 | -
Membrane-bound lytic murein transglycosylase A | a mature peptidoglycan(n) (meso-DAP containing) -> a mature peptidoglycan(n) (meso-DAP containing) + GlcNAc-1,6-anhMurNAc-L-Ala-γ-D-Glu-DAP-D-Ala | cytosol | - | (LF82_1357) or (LF82_1355) or (LF82_1356) or (LF82_1358) or (LF82_0560) | -
Beta-hexosaminidase | chitin + H2O -> chitin + N-Acetyl-D-glucosamine | cytosol | - | LF82_1445 | -
3-mercaptopyruvate sulfurtransferase | 2-oxo-3-sulfanylpropanoate + a [3-mercaptopyruvate sulfurtransferase]-L-cysteine -> a [3-mercaptopyruvate sulfurtransferase]-S-sulfanyl-L-cysteine + pyruvate | cytosol | - | LF82_2180 | -
3-mercaptopyruvate sulfurtransferase | a [3-mercaptopyruvate sulfurtransferase]-S-sulfanyl-L-cysteine + a reduced thioredoxin -> a [3-mercaptopyruvate sulfurtransferase]-L-cysteine + hydrogen sulfide + an oxidized thioredoxin | cytosol | - | LF82_2180 | -
Thiol peroxidase | a [2-Cys peroxiredoxin] with reduced L-cysteine residues + an organic hydroperoxide -> a [2-Cys peroxiredoxin] with hydroxylated L-cysteine + an alcohol | cytosol | - | (LF82_0055) or (LF82_1577) or (LF82_0054) or (LF82_2295) | -
Thiol peroxidase | a [2-Cys peroxiredoxin] with hydroxylated L-cysteine -> a [2-Cys peroxiredoxin] with a disulfide bond + H2O | cytosol | - | (LF82_0055) or (LF82_1577) or (LF82_0054) or (LF82_2295) | -
alkyl hydroperoxide reductase | a [2-Cys peroxiredoxin] with a disulfide bond + a reduced -> a [2-Cys peroxiredoxin] with reduced L-cysteine residues + an oxidized | cytosol | - | (LF82_0055) or (LF82_0054) | -
Thiol peroxidase | a reduced thioredoxin + a [2-Cys peroxiredoxin] with a disulfide bond -> an oxidized thioredoxin + a [2-Cys peroxiredoxin] with reduced L-cysteine residues | cytosol | - | (LF82_1577) or (LF82_2295) | -
Nitric oxide reductase FlRd-Nad(+) reductase | NADH + 2 an oxidized flavorubredoxin -> NAD+ + 2 a reduced flavorubredoxin + H+ | cytosol | - | LF82_1509 | -
Anaerobic nitric oxide reductase flavorubredoxin | 2 a reduced flavorubredoxin + 2 nitric oxide + 2 H+ -> 2 an oxidized flavorubredoxin + nitrous oxide + H2O | cytosol | - | LF82_1508 | -